A KEGG organism pathway
Organism: Geomonas paludis (Prokaryotes > Bacteria > Thermodesulfobacteriota > Geomonas)
Projected from a reference pathway through KEGG orthologs, so not all of it need apply to this organism.

Reaction sequence 1
Step 1: D-Fructose 6-phosphate => D-Glucosamine 6-phosphate. L-Glutamine + D-Fructose 6-phosphate <=> L-Glutamate + D-Glucosamine 6-phosphate (R00768, EC 2.6.1.16). Catalysed by glutamine---fructose-6-phosphate transaminase (isomerizing): glmS (M1B72_21145).
Step 2: D-Glucosamine 6-phosphate => alpha-D-Glucosamine 1-phosphate. alpha-D-Glucosamine 1-phosphate <=> D-Glucosamine 6-phosphate (R02060, EC 5.4.2.10). Catalysed by phosphoglucosamine mutase: glmM (M1B72_13270).
Step 3: alpha-D-Glucosamine 1-phosphate => N-Acetyl-alpha-D-glucosamine 1-phosphate. Acetyl-CoA + alpha-D-Glucosamine 1-phosphate <=> CoA + N-Acetyl-alpha-D-glucosamine 1-phosphate (R05332, EC 2.3.1.157). Catalysed by bifunctional UDP-N-acetylglucosamine pyrophosphorylase / glucosamine-1-phosphate N-acetyltransferase: glmU (M1B72_21150).
Step 4: N-Acetyl-alpha-D-glucosamine 1-phosphate => UDP-N-acetyl-alpha-D-glucosamine. UTP + N-Acetyl-alpha-D-glucosamine 1-phosphate <=> Diphosphate + UDP-N-acetyl-alpha-D-glucosamine (R00416, EC 2.7.7.23). Catalysed by bifunctional UDP-N-acetylglucosamine pyrophosphorylase / glucosamine-1-phosphate N-acetyltransferase: glmU.
Step 5: UDP-N-acetyl-alpha-D-glucosamine => UDP-N-acetyl-3-(1-carboxyvinyl)-D-glucosamine. Phosphoenolpyruvate + UDP-N-acetyl-alpha-D-glucosamine <=> UDP-N-acetyl-3-(1-carboxyvinyl)-D-glucosamine + Orthophosphate (R00660, EC 2.5.1.7). Catalysed by UDP-N-acetylglucosamine 1-carboxyvinyltransferase: murA (M1B72_02075).
Step 6: UDP-N-acetyl-3-(1-carboxyvinyl)-D-glucosamine => UDP-N-acetylmuramate. UDP-N-acetylmuramate + NAD+ <=> UDP-N-acetyl-3-(1-carboxyvinyl)-D-glucosamine + NADH + H+ (R03191, EC 1.3.1.98). Catalysed by UDP-N-acetylmuramate dehydrogenase: murB (M1B72_16095), murB (M1B72_19270). Alternatively: UDP-N-acetylmuramate + NADP+ <=> UDP-N-acetyl-3-(1-carboxyvinyl)-D-glucosamine + NADPH + H+ (R03192, EC 1.3.1.98). Catalysed by UDP-N-acetylmuramate dehydrogenase: murB.

Reaction sequence 2
Step 1: UDP-N-acetyl-alpha-D-glucosamine => UDP-N-acetyl-2-amino-2-deoxy-D-glucuronate. UDP-N-acetyl-alpha-D-glucosamine + 2 NAD+ + H2O <=> UDP-N-acetyl-2-amino-2-deoxy-D-glucuronate + 2 NADH + 2 H+ (R00421, EC 1.1.1.136). Catalysed by UDP-N-acetyl-D-glucosamine/UDP-N-acetyl-D-galactosamine dehydrogenase: M1B72_07895, M1B72_07910, M1B72_08500.
Step 2: UDP-N-acetyl-2-amino-2-deoxy-D-glucuronate => UDP-2-acetamido-2-deoxy-alpha-D-ribo-hex-3-uluronate. UDP-N-acetyl-2-amino-2-deoxy-D-glucuronate + NAD+ <=> UDP-2-acetamido-2-deoxy-alpha-D-ribo-hex-3-uluronate + NADH + H+ (R10140, EC 1.1.1.335). Catalysed by UDP-N-acetyl-2-amino-2-deoxyglucuronate dehydrogenase: M1B72_07915.
Step 3: UDP-2-acetamido-2-deoxy-alpha-D-ribo-hex-3-uluronate => UDP-2-acetamido-3-amino-2,3-dideoxy-alpha-D-glucuronate. UDP-2-acetamido-2-deoxy-alpha-D-ribo-hex-3-uluronate + L-Glutamate <=> UDP-2-acetamido-3-amino-2,3-dideoxy-alpha-D-glucuronate + 2-Oxoglutarate (R10141, EC 2.6.1.98). Catalysed by UDP-2-acetamido-2-deoxy-ribo-hexuluronate aminotransferase: M1B72_07925.
Step 4: UDP-2-acetamido-3-amino-2,3-dideoxy-alpha-D-glucuronate => UDP-2,3-diacetamido-2,3-dideoxy-alpha-D-glucuronate. Acetyl-CoA + UDP-2-acetamido-3-amino-2,3-dideoxy-alpha-D-glucuronate <=> CoA + UDP-2,3-diacetamido-2,3-dideoxy-alpha-D-glucuronate (R10100, EC 2.3.1.201). Catalysed by UDP-2-acetamido-3-amino-2,3-dideoxy-glucuronate N-acetyltransferase: M1B72_07920.
Step 5: UDP-2,3-diacetamido-2,3-dideoxy-alpha-D-glucuronate <=> UDP-2,3-diacetamido-2,3-dideoxy-alpha-D-mannuronate (R09600, EC 5.1.3.23). Catalysed by UDP-GlcNAc3NAcA epimerase: wecB (M1B72_07930).

Reaction sequence 3
Step 1: D-Ribulose 5-phosphate => D-Arabinose 5-phosphate. D-Arabinose 5-phosphate <=> D-Ribulose 5-phosphate (R01530, EC 5.3.1.13). Catalysed by arabinose-5-phosphate isomerase: M1B72_07880.
Step 2: D-Arabinose 5-phosphate => 3-Deoxy-D-manno-octulosonate 8-phosphate. 3-Deoxy-D-manno-octulosonate 8-phosphate + Orthophosphate <=> Phosphoenolpyruvate + D-Arabinose 5-phosphate + H2O (R03254, EC 2.5.1.55). Catalysed by 2-dehydro-3-deoxyphosphooctonate aldolase (KDO 8-P synthase): kdsA (M1B72_07875).
Step 3: 3-Deoxy-D-manno-octulosonate 8-phosphate => 3-Deoxy-D-manno-octulosonate. 3-Deoxy-D-manno-octulosonate 8-phosphate + H2O <=> 3-Deoxy-D-manno-octulosonate + Orthophosphate (R03350, EC 3.1.3.45). Catalysed by 3-deoxy-D-manno-octulosonate 8-phosphate phosphatase (KDO 8-P phosphatase): M1B72_07890.
Step 4: 3-Deoxy-D-manno-octulosonate => CMP-3-deoxy-D-manno-octulosonate. CTP + 3-Deoxy-D-manno-octulosonate <=> Diphosphate + CMP-3-deoxy-D-manno-octulosonate (R03351, EC 2.7.7.38). Catalysed by 3-deoxy-manno-octulosonate cytidylyltransferase (CMP-KDO synthetase): kdsB (M1B72_07860).

Reaction sequence 4
Step 1: D-Glucose 1-phosphate => dTDP-glucose. dTTP + D-Glucose 1-phosphate <=> Diphosphate + dTDP-glucose (R02328, EC 2.7.7.24). Catalysed by glucose-1-phosphate thymidylyltransferase: rfbA (M1B72_12360).
Step 2: dTDP-glucose => dTDP-4-oxo-6-deoxy-D-glucose. dTDP-glucose <=> dTDP-4-oxo-6-deoxy-D-glucose + H2O (R06513, EC 4.2.1.46). Catalysed by dTDP-glucose 4,6-dehydratase: rfbB (M1B72_16940).
Step 3: dTDP-4-oxo-6-deoxy-D-glucose <=> dTDP-4-dehydro-beta-L-rhamnose (R06514, EC 5.1.3.13). Catalysed by dTDP-4-dehydrorhamnose 3,5-epimerase: M1B72_12355.
Step 4: dTDP-4-dehydro-beta-L-rhamnose => dTDP-L-rhamnose. dTDP-L-rhamnose + NADP+ <=> dTDP-4-dehydro-beta-L-rhamnose + NADPH + H+ (R02777, EC 1.1.1.133). Catalysed by dTDP-4-dehydrorhamnose reductase: rfbD (M1B72_16935).

Reaction sequence 5
Step 1: D-Glucose 1-phosphate => dTDP-glucose. Reaction R02328 (rfbA), as in step 1 of reaction sequence 4.
Step 2: dTDP-glucose => dTDP-4-oxo-6-deoxy-D-glucose. Reaction R06513 (rfbB), as in step 2 of reaction sequence 4.
Step 3: dTDP-4-oxo-6-deoxy-D-glucose => dTDP-4-amino-4,6-dideoxy-D-galactose. dTDP-4-amino-4,6-dideoxy-D-galactose + 2-Oxoglutarate <=> dTDP-4-oxo-6-deoxy-D-glucose + L-Glutamate (R04438, EC 2.6.1.59). Catalysed by dTDP-4-amino-4,6-dideoxygalactose transaminase: rffA (M1B72_08025).
Step 4: dTDP-4-amino-4,6-dideoxy-D-galactose => dTDP-4-acetamido-4,6-dideoxy-alpha-D-galactose. Acetyl-CoA + dTDP-4-amino-4,6-dideoxy-D-galactose <=> CoA + dTDP-4-acetamido-4,6-dideoxy-alpha-D-galactose (R10142, EC 2.3.1.210). Catalysed by dTDP-4-amino-4,6-dideoxy-D-galactose acyltransferase: M1B72_08020.

Reaction sequence 6
Step 1: D-Fructose 6-phosphate <=> D-Mannose 6-phosphate. D-Mannose 6-phosphate <=> D-Fructose 6-phosphate (R00772, EC 5.3.1.8). Catalysed by mannose-6-phosphate isomerase: M1B72_16930.
Step 2: D-Mannose 6-phosphate <=> D-Mannose 1-phosphate (R01818, EC 5.4.2.8). Catalysed by mannose-1-phosphate guanylyltransferase / phosphomannomutase: M1B72_03635.
Step 3: D-Mannose 1-phosphate => GDP-mannose. GTP + D-Mannose 1-phosphate <=> Diphosphate + GDP-mannose (R00885, EC 2.7.7.13). Catalysed by mannose-1-phosphate guanylyltransferase: M1B72_16920; mannose-1-phosphate guanylyltransferase / phosphomannomutase: M1B72_03635.

Reaction sequence 7
Step 1: alpha-D-Galactose => alpha-D-Galactose 1-phosphate. ATP + alpha-D-Galactose <=> ADP + alpha-D-Galactose 1-phosphate (R01092, EC 2.7.1.6). Catalysed by galactokinase: galK (M1B72_00400).
Step 2: alpha-D-Galactose 1-phosphate => UDP-alpha-D-galactose. UDP-glucose + alpha-D-Galactose 1-phosphate <=> D-Glucose 1-phosphate + UDP-alpha-D-galactose (R00955, EC 2.7.7.12). Catalysed by UDPglucose--hexose-1-phosphate uridylyltransferase: galT (M1B72_00410).

Reaction sequence 8
Step 1: GDP-mannose => GDP-4-dehydro-6-deoxy-D-mannose. GDP-mannose <=> GDP-4-dehydro-6-deoxy-D-mannose + H2O (R00888, EC 4.2.1.47). Catalysed by GDPmannose 4,6-dehydratase: gmd (M1B72_03995), gmd (M1B72_08050).
Step 2: GDP-4-dehydro-6-deoxy-D-mannose => GDP-L-fucose. GDP-L-fucose + NADP+ <=> GDP-4-dehydro-6-deoxy-D-mannose + NADPH + H+ (R05692, EC 1.1.1.271). Catalysed by GDP-L-fucose synthase: M1B72_04000, M1B72_08055.

Reaction sequence 9
Step 1: UDP-glucose => UDP-glucuronate. UDP-glucose + H2O + 2 NAD+ <=> UDP-glucuronate + 2 NADH + 2 H+ (R00286, EC 1.1.1.22). Catalysed by UDPglucose 6-dehydrogenase: M1B72_10250.
Step 2: UDP-glucuronate <=> UDP-D-galacturonate (R01385, EC 5.1.3.6). Catalysed by UDP-glucuronate 4-epimerase: M1B72_03975.

Reaction sequence 10
Step 1: UDP-N-acetyl-alpha-D-glucosamine <=> UDP-N-acetyl-D-mannosamine (R00420, EC 5.1.3.14). Catalysed by UDP-N-acetylglucosamine 2-epimerase (non-hydrolysing): wecB (M1B72_07940), wecB (M1B72_09790).
Step 2: UDP-N-acetyl-D-mannosamine => UDP-N-acetyl-D-mannosaminouronate. UDP-N-acetyl-D-mannosamine + 2 NAD+ + H2O <=> UDP-N-acetyl-D-mannosaminouronate + 2 NADH + 2 H+ (R03317, EC 1.1.1.336). Catalysed by UDP-N-acetyl-D-mannosaminuronic acid dehydrogenase: wecC (M1B72_07945).

Reaction sequence 11
Step 1: UDP-glucose <=> UDP-alpha-D-galactose (R00291, EC 5.1.3.2). Catalysed by UDP-glucose 4-epimerase: galE (M1B72_16255).
Step 2: UDP-alpha-D-galactose <=> UDP-alpha-D-galactofuranose (R00505, EC 5.4.99.9). Catalysed by UDP-galactopyranose mutase: glf (M1B72_00420).

Reaction sequence 12 (genes listed for only part of it)
Step 1: Sedoheptulose 7-phosphate <=> D-glycero-beta-D-manno-Heptose 7-phosphate (R05645, EC 5.3.1.28). Catalysed by D-sedoheptulose 7-phosphate isomerase: gmhA (M1B72_12575).
Step 2: D-glycero-beta-D-manno-Heptose 7-phosphate => D-glycero-beta-D-manno-Heptose 1,7-bisphosphate. ATP + D-glycero-beta-D-manno-Heptose 7-phosphate <=> ADP + D-glycero-beta-D-manno-Heptose 1,7-bisphosphate (R05646, EC 2.7.1.167). Catalysed by D-beta-D-heptose 7-phosphate kinase / D-beta-D-heptose 1-phosphate adenosyltransferase: hldE (M1B72_03990).
Step 3: D-glycero-beta-D-manno-Heptose 1,7-bisphosphate => D-glycero-beta-D-manno-Heptose 1-phosphate. D-glycero-beta-D-manno-Heptose 1,7-bisphosphate + H2O <=> D-glycero-beta-D-manno-Heptose 1-phosphate + Orthophosphate (R05647, EC 3.1.3.82). Catalysed by D-glycero-D-manno-heptose 1,7-bisphosphate phosphatase: gmhB (M1B72_12570).
Step 4: D-glycero-beta-D-manno-Heptose 1-phosphate => ADP-D-glycero-beta-D-manno-heptose. ATP + D-glycero-beta-D-manno-Heptose 1-phosphate <=> Diphosphate + ADP-D-glycero-beta-D-manno-heptose (R05644, EC 2.7.7.70). Catalysed by D-beta-D-heptose 7-phosphate kinase / D-beta-D-heptose 1-phosphate adenosyltransferase: hldE.
Step 5: ADP-D-glycero-beta-D-manno-heptose => ADP-L-glycero-beta-D-manno-heptose. Reaction R05176. No gene is listed for this step.

Reaction sequence 13 (genes listed for only part of it)
Step 1: alpha-D-Glucose => alpha-D-Glucose 6-phosphate. ATP + alpha-D-Glucose <=> ADP + alpha-D-Glucose 6-phosphate (R01786, EC 2.7.1.2). Catalysed by glucokinase: glk (M1B72_11855); glucokinase: M1B72_06335.
Step 2: alpha-D-Glucose 6-phosphate => D-Glucose 1-phosphate. Reaction R00959. No gene is listed for this step.
Step 3: D-Glucose 1-phosphate => UDP-glucose. UTP + D-Glucose 1-phosphate <=> Diphosphate + UDP-glucose (R00289, EC 2.7.7.9). Catalysed by UTP--glucose-1-phosphate uridylyltransferase: galU (M1B72_07390).

Reaction sequence 14 (genes listed for only part of it)
Step 1: Sedoheptulose 7-phosphate <=> D-glycero-alpha-D-manno-Heptose 7-phosphate (R09769, EC 5.3.1.28). Catalysed by D-sedoheptulose 7-phosphate isomerase: gmhA.
Step 2: D-glycero-alpha-D-manno-Heptose 7-phosphate => D-glycero-alpha-D-manno-Heptose 1,7-bisphosphate. Reaction R09770. No gene is listed for this step.
Step 3: D-glycero-alpha-D-manno-Heptose 1,7-bisphosphate => D-glycero-alpha-D-manno-Heptose 1-phosphate. D-glycero-alpha-D-manno-Heptose 1,7-bisphosphate + H2O <=> D-glycero-alpha-D-manno-Heptose 1-phosphate + Orthophosphate (R09771, EC 3.1.3.83). Catalysed by D-glycero-D-manno-heptose 1,7-bisphosphate phosphatase: gmhB.
Step 4: D-glycero-alpha-D-manno-Heptose 1-phosphate => GDP-D-glycero-alpha-D-manno-heptose. Reaction R09772. No gene is listed for this step.

Reaction sequence 15 (genes listed for only part of it)
Step 1: UDP-N,N'-diacetylbacillosamine => 2,4-Diacetamido-2,4,6-trideoxy-D-mannopyranose. UDP-N,N'-diacetylbacillosamine + H2O <=> UDP + 2,4-Diacetamido-2,4,6-trideoxy-D-mannopyranose (R10187, EC 3.2.1.184). Catalysed by GDP/UDP-N,N'-diacetylbacillosamine 2-epimerase (hydrolysing): neuC (M1B72_03360).
Step 2: 2,4-Diacetamido-2,4,6-trideoxy-D-mannopyranose => N,N'-Diacetyllegionaminate. Reaction R10304. No gene is listed for this step.
Step 3: N,N'-Diacetyllegionaminate => CMP-N,N'-diacetyllegionaminate. CTP + N,N'-Diacetyllegionaminate <=> CMP-N,N'-diacetyllegionaminate + Diphosphate (R10182, EC 2.7.7.82). Catalysed by CMP-N,N'-diacetyllegionaminic acid synthase: M1B72_02000, M1B72_03385.

Further reactions
- UDP-N-acetyl-alpha-D-glucosamine => UDP-2-acetamido-2,6-dideoxy-beta-L-arabino-hexos-4-ulose. UDP-N-acetyl-alpha-D-glucosamine <=> UDP-2-acetamido-2,6-dideoxy-beta-L-arabino-hexos-4-ulose + H2O (R09697, EC 4.2.1.115). Catalysed by UDP-N-acetylglucosamine 4,6-dehydratase: pseB (M1B72_03945).
- UDP-N-acetyl-alpha-D-glucosamine => N-Acetyl-D-mannosamine. UDP-N-acetyl-alpha-D-glucosamine + H2O <=> N-Acetyl-D-mannosamine + UDP (R00414, EC 3.2.1.183). Catalysed by UDP-N-acetylglucosamine 2-epimerase (hydrolysing): neuC (M1B72_01990).
- Pseudaminic acid => CMP-pseudaminic acid. Pseudaminic acid + CTP <=> CMP-pseudaminic acid + Diphosphate (R09843, EC 2.7.7.81). Catalysed by pseudaminic acid cytidylyltransferase: pseF (M1B72_03955).
- dTDP-3,4-dioxo-2,6-dideoxy-D-glucose => dTDP-3-amino-2,3,6-trideoxy-4-keto-D-glucose. dTDP-3,4-dioxo-2,6-dideoxy-D-glucose + L-Glutamate <=> dTDP-3-amino-2,3,6-trideoxy-4-keto-D-glucose + 2-Oxoglutarate (R06631, EC 2.6.1.-). Catalysed by dTDP-3-amino-2,3,6-trideoxy-4-keto-D-glucose/dTDP-3-amino-3,4,6-trideoxy-alpha-D-glucose/dTDP-2,6-dideoxy-D-kanosamine transaminase: M1B72_16735.
- CDP-3,6-dideoxy-D-glucose <=> CDP-3,6-dideoxy-D-mannose (R04266, EC 5.1.3.10). Catalysed by CDP-paratose 2-epimerase: M1B72_08320.
- dTDP-3-oxo-4,6-dideoxy-D-glucose => dTDP-3-amino-3,4,6-trideoxy-D-glucose. dTDP-3-oxo-4,6-dideoxy-D-glucose + L-Glutamate <=> dTDP-3-amino-3,4,6-trideoxy-D-glucose + 2-Oxoglutarate (R06426, EC 2.6.1.106). Catalysed by dTDP-3-amino-2,3,6-trideoxy-4-keto-D-glucose/dTDP-3-amino-3,4,6-trideoxy-alpha-D-glucose/dTDP-2,6-dideoxy-D-kanosamine transaminase: M1B72_16735.
- dTDP-3-oxo-2,6-dideoxy-D-glucose <=> dTDP-2,6-dideoxy-D-kanosamine (R08928). Catalysed by dTDP-3-amino-2,3,6-trideoxy-4-keto-D-glucose/dTDP-3-amino-3,4,6-trideoxy-alpha-D-glucose/dTDP-2,6-dideoxy-D-kanosamine transaminase: M1B72_16735.
- UDP-N-acetyl-D-galactosamine => UDP-N-acetyl-D-galactosaminuronic acid. UDP-N-acetyl-D-galactosamine + 2 NAD+ + H2O <=> UDP-N-acetyl-D-galactosaminuronic acid + 2 NADH + 2 H+ (R06894, EC 1.1.1.-). Catalysed by UDP-N-acetyl-D-glucosamine/UDP-N-acetyl-D-galactosamine dehydrogenase: M1B72_07895, M1B72_07910, M1B72_08500.
- UDP-glucuronate => UDP-D-xylose. UDP-glucuronate <=> UDP-D-xylose + CO2 (R01384, EC 4.1.1.35). Catalysed by UDP-glucuronate decarboxylase: M1B72_10255.
- D-Glucose 1-phosphate => ADP-glucose. ATP + D-Glucose 1-phosphate <=> Diphosphate + ADP-glucose (R00948, EC 2.7.7.27). Catalysed by glucose-1-phosphate adenylyltransferase: glgC (M1B72_04245).
- dTDP-6-deoxy-beta-L-talose <=> dTDP-L-rhamnose (R10279, EC 5.1.3.25). Catalysed by dTDP-L-rhamnose 4-epimerase: M1B72_08315.
- alpha-D-Glucose 6-phosphate <=> D-Fructose 6-phosphate (R13199, EC 5.3.1.9). Catalysed by glucose-6-phosphate isomerase: M1B72_03565.
- UDP-L-arabinose <=> UDP-L-arabinofuranose (R09009, EC 5.4.99.9). Catalysed by UDP-galactopyranose mutase: glf.
- D-Fructose => D-Fructose 6-phosphate. ATP + D-Fructose <=> ADP + D-Fructose 6-phosphate (R00760, EC 2.7.1.4). Catalysed by fructokinase: M1B72_19980.

Name of this pathway: Biosynthesis of nucleotide sugars - Geomonas paludis
KEGG pathway gpl01250
Class: Pathway map

Modules complete in this genome
- CMP-KDO biosynthesis, ribulose-5P => CMP-KDO (M00063)
- UDP-Gal biosynthesis, Gal => UDP-Gal (M00554)
- dTDP-L-Rha biosynthesis, Glc-1P => dTDP-L-Rha (M00793)
- UDP-GlcNAc biosynthesis, prokaryotes, Fru-6P => UDP-GlcNAc (M00909)
- UDP-MurNAc biosynthesis, Fru-6P => UDP-MurNAc (M00995)
- GDP-L-Fuc biosynthesis, GDP-Man => GDP-L-Fuc (M01016)
- UDP-GlcA/GalA biosynthesis, UDP-Glc => UDP-GlcA => UDP-GalA (M00999)
- UDP-ManNAc3NAcA biosynthesis, UDP-GlcNAc => UDP-ManNAc3NAcA (M01035)
- UDP-ManNAcA biosynthesis, UDP-GlcNAc => UDP-ManNAcA (M01014)
- UDP-Galf biosynthesis, UDP-Glc => UDP-Galf (M01004)
- dTDP-D-Fuc4NAc biosynthesis, Glc-1P => dTDP-D-Fuc4NAc (M01025)
- GDP-Man biosynthesis, Fru-6P => GDP-Man (M01000)
